Organism: Saccharomyces cerevisiae S288C
Source: YMDB

Reactions of these enzymes among the pathway's metabolites
1. PA(10:0/18:1(9Z)) + Hydrogen Ion + Cytidine triphosphate => Pyrophosphate + CDP-DG(10:0/18:1(9Z)); enzyme: Phosphatidate cytidylyltransferase (CDS1), Phosphatidate cytidylyltransferase, mitochondrial (TAM41)
2. CDP-DG(10:0/18:1(9Z)) + Glycerol 3-phosphate => PGP(16:0/16:0) + Hydrogen Ion + Cytidine monophosphate; enzyme: CDP-diacylglycerol--glycerol-3-phosphate 3-phosphatidyltransferase (PGS1)
3. PGP(16:0/16:0) + water => phosphate + PG(16:0/16:0); enzyme: Phosphatidylglycerophosphatase GEP4, mitochondrial (GEP4)
4. PG(16:0/16:0) + CDP-DG(20:1(13Z)/22:0) => Cytidine monophosphate + Hydrogen Ion + CL(10:0/18:1(9Z)/20:1(13Z)/22:0); enzyme: Cardiolipin synthase (CRD1)
5. CL(10:0/18:1(9Z)/20:1(13Z)/22:0) => 1-MLCL(0:0/16:0/16:0/16:0); enzyme: Cld1p (N1P9W4)
6. 2-MLCL(16:0/16:0/16:0/0:0) => CL(10:0/18:1(9Z)/20:1(13Z)/22:0); enzyme: Taz1p (N1NWI7)

Proteins
Probable 1-acyl-sn-glycerol-3-phosphate acyltransferase (SLC1, YDL052C, P33333); Glycerol-3-phosphate O-acyltransferase 1 (GPT1, YBL011W, P32784); Glycerol-3-phosphate O-acyltransferase 2 (GPT2, YKR067W, P36148); Lysophospholipid acyltransferase (ALE1, YOR175C, Q08548); CDP-diacylglycerol--glycerol-3-phosphate 3-phosphatidyltransferase (PGS1, YCL004W, P25578); Phosphatidate cytidylyltransferase (CDS1, YBR029C, P38221); Cardiolipin synthase (CRD1, YDL142C, Q07560); Lipase 5 (TGL5, YOR081C, Q12043); Lipase 4 (TGL4, YKR089C, P36165); Phosphatidylglycerophosphatase GEP4, mitochondrial (GEP4, YHR100C, P38812); Taz1p (N1NWI7); Cld1p (N1P9W4); Mitochondrial distribution and morphology protein 35 (MDM35, YKL053C-A, O60200); Mitochondrial distribution and morphology protein 10 (MDM10, YAL010C, P18409); Maintenance of mitochondrial morphology protein 1 (MMM1, YLL006W, P41800); Mitochondrial distribution and morphology protein 34 (MDM34, YGL219C, P53083); Phosphatidate cytidylyltransferase, mitochondrial (TAM41, YGR046W, P53230); Protein UPS1, mitochondrial (UPS1, YLR193C, Q05776); Lysophosphatidic acid:oleoyl-CoA acyltransferase 1 (LOA1, YPR139C, Q06508); Mitochondrial distribution and morphology protein 12 (MDM12, YOL009C, Q92328)

Metabolites
Coenzyme A; Glycerol 3-phosphate; Pyrophosphate; LPA(16:0/0:0); Cytidine triphosphate; Palmityl-CoA; Dihydroxyacetone phosphate; Cytidine monophosphate; NADPH; NADP; hexadec-2-enoyl-CoA; palmitoyl-CoA; hydron; water; phosphate; PA(16:0/16:1(9Z)); CL(10:0/18:1(9Z)/20:1(13Z)/22:0); 1-MLCL(0:0/16:0/16:0/16:0); 2-MLCL(16:0/16:0/16:0/0:0); CDP-DG(10:0/18:1(9Z)); CDP-DG(20:1(13Z)/22:0); PA(10:0/18:1(9Z)); PGP(16:0/16:0); PG(16:0/16:0); Glycerone phosphate

Pathway: Cardiolipin Biosynthesis CL(10:0/18:1(9Z)/20:1(13Z)/22:0) (PW005797)